De Novo Triacylglycerol Biosynthesis TG(a-25:0/a-17:0/i-22:0) (SMP0107133, PW108174)

Organism: Rattus norvegicus
Category: Metabolic

Summary
A triglyceride (TG, triacylglycerol, TAG, or triacylglyceride) is an ester derived from glycerol and three fatty acids. Triglycerides are the main constituents of body fat in humans and other animals, as well as vegetable fat. They are also present in the blood to enable the bidirectional transference of adipose fat and blood glucose from the liver, and are a major component of human skin oils (Wikipedia). De novo biosynthesis of triglycerides is also known as the phosphatidic acid pathway, and it is mainly associated with the liver and adipose tissue. All membrane-localized enzymes are coloured dark green in the image. First, dihydroxyacetone phosphate (or glycerone phosphate) from glycolysis is used by the cytosolic enzyme glycerol-3-phosphate dehydrogenase [NAD(+)] to synthesize sn-glycerol 3-phosphate. Second, the mitochondrial outer membrane enzyme glycerol-3-phosphate acyltransferase esterifies an acyl-group to the sn-1 position of sn-glycerol 3-phosphate to form 1-acyl-sn-glycerol 3-phosphate (lysophosphatidic acid or LPA). The next three steps are localized to the endoplasmic reticulum membrane. The enzyme 1-acyl-sn-glycerol-3-phosphate acyltransferase converts LPA into phosphatidic acid (1,2-diacyl-sn-glycerol 3-phosphate) by esterifying an acyl-group to the sn-2 position of the glycerol backbone. Next, magnesium-dependent phosphatidate phosphatase catalyzes the conversion of phosphatidic acid into diacylglycerol. Last, the enzyme diacylglycerol O-acyltransferase synthesizes triacylglycerol from diacylglycerol and a fatty acyl-CoA.

Steps
1. NADH + Dihydroxyacetone phosphate + Hydrogen Ion => NAD + Glycerol 3-phosphate; enzyme: Glycerol-3-phosphate dehydrogenase [NAD(+)], cytoplasmic (Gpd1l)
2. Anteisopentacosanoyl-CoA + Glycerol 3-phosphate => Coenzyme A + LPA(a-25:0/0:0); enzyme: Glycerol-3-phosphate acyltransferase 2, mitochondrial (Gpat2)
3. Transport: LPA(a-25:0/0:0) [Mitochondrial Outer Membrane] => LPA(a-25:0/0:0) [Endoplasmic Reticulum Membrane]
4. LPA(a-25:0/0:0) + Anteisoheptadecanoyl-CoA => Coenzyme A + PA(a-25:0/a-17:0); enzyme: 1-acylglycerol-3-phosphate O-acyltransferase 1
5. PA(a-25:0/a-17:0) + Water => DG(a-25:0/a-17:0/0:0) + Phosphate; enzyme: Lipin 2
6. DG(a-25:0/a-17:0/0:0) + Isodocosanoyl-CoA => Coenzyme A + TG(a-25:0/a-17:0/i-22:0); enzyme: Diacylglycerol O-acyltransferase (Dgat1)

Linked pathways
Glycolysis via Dihydroxyacetone phosphate

Proteins
Glycerol-3-phosphate dehydrogenase [NAD(+)] (Gpd1l, D3ZAP9); Glycerol-3-phosphate acyltransferase 2, mitochondrial (Gpat2, D3ZI76); 1-acylglycerol-3-phosphate O-acyltransferase 1; Lipin 2; Diacylglycerol O-acyltransferase 1 (Dgat1, Q9ERM3)

Metabolites
Anteisoheptadecanoyl-CoA; Anteisopentacosanoyl-CoA; Coenzyme A; DG(a-25:0/a-17:0/0:0); Dihydroxyacetone phosphate; Glycerol 3-phosphate; Hydrogen Ion; Isodocosanoyl-CoA; LPA(a-25:0/0:0); NAD; NADH; PA(a-25:0/a-17:0); Phosphate; TG(a-25:0/a-17:0/i-22:0); Water